Threonine and Lysine Metabolism in Klebsiella pneumoniae strain KP12778
Subsystem of iYL1228 strain model KP12778, a genome-scale metabolic model of Klebsiella pneumoniae strain KP12778. It holds 17 reactions and 20 genes.

1. Aspartate kinase, EC 2.7.2.4
   L-Aspartate + ATP C10H12N5O13P3 ⇌ 4-Phospho-L-aspartate + ADP C10H12N5O10P2  (cytosol)
   Genes: lysC or thrA or metL

2. Aspartate-semialdehyde dehydrogenase, EC 1.2.1.11
   L-Aspartate 4-semialdehyde + NADP+ + Phosphate ⇌ 4-Phospho-L-aspartate + H+ + NADPH  (cytosol)
   Genes: asd

3. L-allo-threonine dehydrogenase, EC 1.1.1.381
   L-Allo-threonine + NADP+ ⇌ L-2-Amino-3-oxobutanoate + H+ + NADPH  (cytosol)
   Genes: ydfG

4. Homoserine dehydrogenase (NADPH), EC 1.1.1.3
   L-Homoserine + NADP+ ⇌ L-Aspartate 4-semialdehyde + H+ + NADPH  (cytosol)
   Genes: metL or thrA

5. Dihydrodipicolinate synthase
   L-Aspartate 4-semialdehyde + Pyruvate → 2,3-Dihydrodipicolinate + 2 H2O + H+  (cytosol)
   Genes: dapA

6. Dihydrodipicolinate reductase (NADPH), EC 1.3.1.26
   2,3-Dihydrodipicolinate + H+ + NADPH → NADP+ + 2,3,4,5-Tetrahydrodipicolinate  (cytosol)
   Genes: dapB

7. Tetrahydrodipicolinate succinylase, EC 2.3.1.117
   H2O + Succinyl-CoA + 2,3,4,5-Tetrahydrodipicolinate → CoA + N-Succinyl-2-L-amino-6-oxoheptanedioate  (cytosol)
   Genes: dapD

8. Succinyldiaminopimelate transaminase, EC 2.6.1.17
   2-Oxoglutarate + N-Succinyl-LL-2,6-diaminoheptanedioate ⇌ L-Glutamate + N-Succinyl-2-L-amino-6-oxoheptanedioate  (cytosol)
   Genes: argD or KPN_01493 or argD

9. Homoserine kinase, EC 2.7.1.39
   ATP C10H12N5O13P3 + L-Homoserine → ADP C10H12N5O10P2 + H+ + O-Phospho-L-homoserine  (cytosol)
   Genes: thrB

10. Threonine synthase, EC 4.2.3.1
   H2O + O-Phospho-L-homoserine → Phosphate + L-Threonine  (cytosol)
   Genes: thrC

11. Threonine aldolase, EC 4.1.2.48, 4.1.2.5
   L-Threonine → Acetaldehyde + Glycine  (cytosol)
   Genes: glyA or ltaE

12. Phospho-L-threonine phosphatase (periplasmic), EC 3.1.3
   H2O + L-Threonine O-3-phosphate → Phosphate + L-Threonine  (periplasm)
   Genes: aphA

13. Succinyl-diaminopimelate desuccinylase, EC 3.5.1.18
   H2O + N-Succinyl-LL-2,6-diaminoheptanedioate → LL-2,6-Diaminoheptanedioate + Succinate  (cytosol)
   Genes: dapE

14. Diaminopimelate epimerase, EC 5.1.1.7
   LL-2,6-Diaminoheptanedioate ⇌ Meso-2,6-Diaminoheptanedioate  (cytosol)
   Genes: dapF

15. Diaminopimelate decarboxylase, EC 4.1.1.20
   Meso-2,6-Diaminoheptanedioate + H+ → CO2 + L-Lysine  (cytosol)
   Genes: lysA

16. Lysine decarboxylase, EC 4.1.1.18
   H+ + L-Lysine → 1,5-Diaminopentane + CO2  (cytosol)
   Genes: cadA or ldcC

17. L-allo-Threonine Aldolase
   L-Allo-threonine → Acetaldehyde + Glycine  (cytosol)
   Genes: ltaE or glyA

Genes: asd, lysC, thrA, metL, ydfG, lysA, dapF, dapB, dapA, thrB, cadA, ldcC, aphA, dapE, argD, KPN_01493, dapD, ltaE, glyA, thrC